Metabolic pathways - Metabacillus dongyingensis (part 8 of 9)
KEGG pathway mdg01100
Organism: Metabacillus dongyingensis (Prokaryotes > Bacteria > Bacilli > Metabacillus)
Projected from a reference pathway through KEGG orthologs, so not all of it need apply to this organism.

Further reactions:
N-Acetyl-D-glucosamine 6-phosphate <=> D-Glucosamine 6-phosphate. N-Acetyl-D-glucosamine 6-phosphate + H2O <=> D-Glucosamine 6-phosphate + Acetate (R02059, EC 3.5.1.25). Catalysed by N-acetylglucosamine-6-phosphate deacetylase: nagA (K8L98_08375).
N-Acetyl-D-glucosamine 6-phosphate <=> N-Acetylmuramic acid 6-phosphate. (R)-Lactate + N-Acetyl-D-glucosamine 6-phosphate <=> N-Acetylmuramic acid 6-phosphate + H2O (R08555, EC 4.2.1.126). Catalysed by N-acetylmuramic acid 6-phosphate etherase: murQ (K8L98_08390), murQ (K8L98_08515).
3-(Methylthio)propanoate <=> 1,2-Dihydroxy-5-(methylthio)pent-1-en-3-one. 1,2-Dihydroxy-5-(methylthio)pent-1-en-3-one + Oxygen <=> 3-(Methylthio)propanoate + Formate + CO (R07363, EC 1.13.11.53). Catalysed by 1,2-dihydroxy-3-keto-5-methylthiopentene dioxygenase: K8L98_09015.
Lactosylceramide <=> Globotriaosylceramide. H2O + Globotriaosylceramide <=> D-Galactose + Lactosylceramide (R05961, EC 3.2.1.22). Catalysed by alpha-galactosidase: K8L98_15215, K8L98_20530; alpha-galactosidase: K8L98_01900.
5-Dehydro-4-deoxy-D-glucuronate <=> (4S)-4,6-Dihydroxy-2,5-dioxohexanoate (R04383, EC 5.3.1.17). Catalysed by 4-deoxy-L-threo-5-hexosulose-uronate ketol-isomerase: kduI (K8L98_24285).
CDP-diacylglycerol <=> Phosphatidylglycerophosphate. CDP-diacylglycerol + sn-Glycerol 3-phosphate <=> CMP + Phosphatidylglycerophosphate (R01801, EC 2.7.8.5). Catalysed by CDP-diacylglycerol---glycerol-3-phosphate 3-phosphatidyltransferase: pgsA (K8L98_11360).
Phosphatidylglycerophosphate <=> Phosphatidylglycerol. Phosphatidylglycerophosphate + H2O <=> Phosphatidylglycerol + Orthophosphate (R02029, EC 3.1.3.27). Catalysed by phosphatidylglycerophosphatase B: K8L98_04375.
Cardiolipin <=> Phosphatidylglycerol. 2 Phosphatidylglycerol <=> Cardiolipin + Glycerol (R07390, EC 2.7.8.-). Catalysed by cardiolipin synthase A/B: cls (K8L98_05935), cls (K8L98_23980).
D-Glucose 6-phosphate <=> D-Glucose. ATP + D-Glucose <=> ADP + D-Glucose 6-phosphate (R00299, EC 2.7.1.2). Catalysed by glucokinase: K8L98_17615, K8L98_23370.
D-Glucose 6-phosphate <=> D-Fructose 6-phosphate (R00771, EC 5.3.1.9). Catalysed by glucose-6-phosphate isomerase: K8L98_20970.
D-Ornithine <=> 5-Amino-2-oxopentanoic acid. D-Ornithine + 2-Oxo acid <=> 5-Amino-2-oxopentanoic acid + D-Amino acid (R02459, EC 2.6.1.21). Catalysed by D-alanine transaminase: dat.
Glutathione <=> Cys-Gly. Glutathione + H2O <=> Cys-Gly + L-Glutamate (R00494, EC 3.4.19.13). Catalysed by gamma-glutamyltranspeptidase / glutathione hydrolase: ggt (K8L98_08365), K8L98_24190.
Cys-Gly <=> Glycine + L-Cysteine. Cys-Gly + H2O <=> L-Cysteine + Glycine (R00899, EC 3.4.11.1). Catalysed by leucyl aminopeptidase: K8L98_21385.
Glutathione <=> (5-L-Glutamyl)-L-amino acid. Glutathione + L-Amino acid <=> Cys-Gly + (5-L-Glutamyl)-L-amino acid (R01262, EC 2.3.2.2). Catalysed by gamma-glutamyltranspeptidase / glutathione hydrolase: ggt, K8L98_24190.
R-S-Glutathione <=> R-S-Cysteinylglycine. R-S-Glutathione + H2O <=> R-S-Cysteinylglycine + L-Glutamate (R03916, EC 2.3.2.2). Catalysed by gamma-glutamyltranspeptidase / glutathione hydrolase: ggt, K8L98_24190.
R-S-Cysteinylglycine <=> S-Substituted L-cysteine. R-S-Cysteinylglycine + H2O <=> S-Substituted L-cysteine + Glycine (R04951, EC 3.4.11.1). Catalysed by leucyl aminopeptidase: K8L98_21385.
Glutathione disulfide <=> Glutathione. Hydrogen peroxide + 2 Glutathione <=> Glutathione disulfide + 2 H2O (R00274, EC 1.11.1.9). Catalysed by glutathione peroxidase: K8L98_15925.
L-Fucono-1,5-lactone <=> L-Fuconate. L-Fucono-1,5-lactone + H2O <=> L-Fuconate (R10689, EC 3.1.1.120). Catalysed by L-fucono-1,5-lactonase: K8L98_23275.
Nitroalkane <=> Nitrite. Ethylnitronate + Oxygen + Reduced FMN <=> Acetaldehyde + Nitrite + FMN + H2O (R00025, EC 1.13.12.16). Catalysed by nitronate monooxygenase: K8L98_20890.
(R)-Malate <=> Pyruvate. (R)-Malate + NAD+ <=> Pyruvate + CO2 + NADH + H+ (R00215, EC 1.1.1.83). Catalysed by tartrate dehydrogenase/decarboxylase / D-malate dehydrogenase: K8L98_14890.
4-Hydroxy-2-oxoglutarate <=> Glyoxylate. 4-Hydroxy-2-oxoglutarate <=> Pyruvate + Glyoxylate (R00470, EC 4.1.3.42). Catalysed by 2-dehydro-3-deoxyphosphogluconate aldolase / (4S)-4-hydroxy-2-oxoglutarate aldolase: eda, K8L98_15460.
L-Asparagine <=> L-Aspartate. L-Asparagine + H2O <=> L-Aspartate + Ammonia (R00485, EC 3.5.1.1). Catalysed by L-asparaginase: K8L98_02125, K8L98_16610.
L-Asparagine <=> L-Aspartate. ATP + L-Aspartate + L-Glutamine + H2O <=> AMP + Diphosphate + L-Asparagine + L-Glutamate (R00578, EC 6.3.5.4). Catalysed by asparagine synthase (glutamine-hydrolysing): asnB (K8L98_05565), K8L98_13345, asnB (K8L98_19680).
ITP <=> IDP. ITP + H2O <=> IDP + Orthophosphate (R00719, EC 3.6.1.73). Catalysed by inosine/xanthosine triphosphatase: K8L98_19465.
ITP <=> IMP. ITP + H2O <=> IMP + Diphosphate (R00720, EC 3.6.1.66). Catalysed by XTP/dITP diphosphohydrolase: K8L98_18695.
ITP <=> IDP. ATP + IDP <=> ADP + ITP (R00722, EC 2.7.4.6). Catalysed by nucleoside-diphosphate kinase: ndk.
Ethanol <=> Acetaldehyde. Ethanol + NAD+ <=> Acetaldehyde + NADH + H+ (R00754, EC 1.1.1.1). Catalysed by S-(hydroxymethyl)glutathione dehydrogenase / alcohol dehydrogenase: K8L98_06810, UNJ81340.1.
D-Ribose <=> D-Ribose 5-phosphate. ATP + D-Ribose <=> ADP + D-Ribose 5-phosphate (R01051, EC 2.7.1.15). Catalysed by ribokinase: rbsK (K8L98_04150), rbsK (K8L98_11965).
ADP-ribose <=> D-Ribose 5-phosphate. ADP-ribose + H2O <=> AMP + D-Ribose 5-phosphate (R01054, EC 3.6.1.13, 3.6.1.-). Catalysed by ADP-ribose diphosphatase: K8L98_16950.
Butanoylphosphate <=> Butanoyl-CoA. Butanoyl-CoA + Orthophosphate <=> CoA + Butanoylphosphate (R01174, EC 2.3.1.19). Catalysed by phosphate butyryltransferase: yqiS (K8L98_17235).
O-Acetyl-L-homoserine <=> L-Homocysteine. O-Acetyl-L-homoserine + Hydrogen sulfide <=> L-Homocysteine + Acetate (R01287, EC 2.5.1.49). Catalysed by O-acetylhomoserine (thiol)-lyase: K8L98_21665.
2-Oxosuccinamate <=> Oxaloacetate. 2-Oxosuccinamate + H2O <=> Oxaloacetate + Ammonia (R00348, EC 3.5.1.3). Catalysed by omega-amidase: K8L98_08990.
Acyl-[acyl-carrier protein] <=> trans-2,3-Dehydroacyl-[acyl-carrier protein]. Acyl-[acyl-carrier protein] + NADP+ <=> trans-2,3-Dehydroacyl-[acyl-carrier protein] + NADPH + H+ (R01404, EC 1.3.1.10, 1.3.1.104). Catalysed by enoyl-[acyl-carrier protein] reductase I: fabI; enoyl-[acyl-carrier protein] reductase III: fabL.
D-Xylose <=> D-Xylonolactone. D-Xylose + NAD+ <=> D-Xylonolactone + NADH + H+ (R01429, EC 1.1.1.121, 1.1.1.175). Catalysed by D-xylose 1-dehydrogenase (NADP+, D-xylono-1,5-lactone-forming): K8L98_05285.
D-Xylose <=> D-Xylonolactone. D-Xylose + NADP+ <=> D-Xylonolactone + NADPH + H+ (R01430, EC 1.1.1.179). Catalysed by D-xylose 1-dehydrogenase (NADP+, D-xylono-1,5-lactone-forming): K8L98_05285.
D-Xylose <=> D-Xylulose (R01432, EC 5.3.1.5). Catalysed by xylose isomerase: xylA.
Cob(I)alamin <=> Cobamide coenzyme. ATP + Cob(I)alamin <=> Triphosphate + Cobamide coenzyme (R01492, EC 2.5.1.17). Catalysed by cob(I)alamin adenosyltransferase: K8L98_16710; cob(I)alamin adenosyltransferase: cobO.
Deoxycytidine <=> dCMP. dCMP + H2O <=> Deoxycytidine + Orthophosphate (R01664, EC 3.1.3.5). Catalysed by 5'-nucleotidase: K8L98_08905; 2',3'-cyclic-nucleotide 2'-phosphodiesterase / 3'-nucleotidase / 5'-nucleotidase: K8L98_03210.
Deoxycytidine <=> dCMP. ATP + Deoxycytidine <=> ADP + dCMP (R01666, EC 2.7.1.74). Catalysed by deoxyadenosine/deoxycytidine kinase: K8L98_00115.
Butanoylphosphate <=> Butanoic acid. ATP + Butanoic acid <=> ADP + Butanoylphosphate (R01688, EC 2.7.2.7). Catalysed by butyrate kinase: buk (K8L98_17225).
Butanoic acid <=> Butanoyl-CoA. Butanoyl-CoA + Acetate <=> Butanoic acid + Acetyl-CoA (R01179, EC 2.8.3.8). Catalysed by acetate CoA/acetoacetate CoA-transferase alpha subunit: K8L98_03100, K8L98_14380; acetate CoA/acetoacetate CoA-transferase beta subunit: K8L98_03105.
(R)-S-Lactoylglutathione <=> (R)-Lactate. (R)-S-Lactoylglutathione + H2O <=> Glutathione + (R)-Lactate (R01736, EC 3.1.2.6). Catalysed by hydroxyacylglutathione hydrolase: K8L98_17580.
O-Acetyl-L-homoserine <=> L-Homoserine. Acetyl-CoA + L-Homoserine <=> CoA + O-Acetyl-L-homoserine (R01776, EC 2.3.1.31). Catalysed by homoserine O-succinyltransferase/O-acetyltransferase: metA.
O-Acetyl-L-homoserine <=> L-Homocysteine. O-Acetyl-L-homoserine + Thiosulfate + Thioredoxin + H+ <=> L-Homocysteine + Sulfite + Thioredoxin disulfide + Acetate (R02026). Catalysed by cystathionine gamma-synthase: K8L98_06220; O-acetylhomoserine (thiol)-lyase: K8L98_21665.
Imidazole-4-acetaldehyde <=> Imidazole-4-acetate. Imidazole-4-acetaldehyde + NAD+ + H2O <=> Imidazole-4-acetate + NADH + H+ (R04065, EC 1.2.1.3). Catalysed by aldehyde dehydrogenase (NAD+): K8L98_01220, K8L98_13855.
N-Methylhistamine <=> Methylimidazole acetaldehyde. N-Methylhistamine + H2O + Oxygen <=> Methylimidazole acetaldehyde + Ammonia + Hydrogen peroxide (R04674, EC 1.4.3.4). Catalysed by monoamine oxidase: K8L98_11455.
D-Mannitol 1-phosphate <=> D-Fructose 6-phosphate. D-Mannitol 1-phosphate + NAD+ <=> D-Fructose 6-phosphate + NADH + H+ (R00758, EC 1.1.1.17). Catalysed by mannitol-1-phosphate 5-dehydrogenase: K8L98_01170.
(S)-Lactaldehyde <=> (S)-Lactate. (S)-Lactaldehyde + NAD+ + H2O <=> (S)-Lactate + NADH + H+ (R01446, EC 1.2.1.22). Catalysed by lactaldehyde dehydrogenase / glycolaldehyde dehydrogenase: aldA.
(S)-Lactaldehyde <=> Methylglyoxal. (S)-Lactaldehyde + NADP+ <=> Methylglyoxal + NADPH + H+ (R02260, EC 1.1.1.283). Catalysed by methylglyoxal/glyoxal reductase: K8L98_03985, K8L98_07325, K8L98_24265.
Nicotinamide-beta-riboside <=> Nicotinamide. Nicotinamide-beta-riboside + Orthophosphate <=> Nicotinamide + alpha-D-Ribose 1-phosphate (R02294, EC 2.4.2.1). Catalysed by purine-nucleoside phosphorylase: K8L98_16900; purine-nucleoside phosphorylase: deoD.
Nicotinamide-beta-riboside <=> Nicotinamide D-ribonucleotide. Nicotinamide D-ribonucleotide + H2O <=> Nicotinamide-beta-riboside + Orthophosphate (R02323, EC 3.1.3.5). Catalysed by 5'-nucleotidase: K8L98_08905; 2',3'-cyclic-nucleotide 2'-phosphodiesterase / 3'-nucleotidase / 5'-nucleotidase: K8L98_03210.
Nicotinamide D-ribonucleotide <=> NAD+. ATP + Nicotinamide D-ribonucleotide <=> Diphosphate + NAD+ (R00137, EC 2.7.7.18). Catalysed by nicotinate-nucleotide adenylyltransferase: nadD, K8L98_18065.
Deoxycytidine <=> Deoxyuridine. Deoxycytidine + H2O <=> Deoxyuridine + Ammonia (R02485, EC 3.5.4.5). Catalysed by cytidine deaminase: K8L98_17870.
Deoxyuridine <=> dUMP. ATP + Deoxyuridine <=> ADP + dUMP (R02099, EC 2.7.1.21). Catalysed by thymidine kinase: K8L98_23840.
Deoxyuridine <=> dUMP. dUMP + H2O <=> Deoxyuridine + Orthophosphate (R02102, EC 3.1.3.5). Catalysed by 5'-nucleotidase: K8L98_08905; 2',3'-cyclic-nucleotide 2'-phosphodiesterase / 3'-nucleotidase / 5'-nucleotidase: K8L98_03210.
Deoxyuridine <=> Uracil. Deoxyuridine + Orthophosphate <=> Uracil + 2-Deoxy-D-ribose 1-phosphate (R02484, EC 2.4.2.2, 2.4.2.1). Catalysed by pyrimidine-nucleoside phosphorylase: K8L98_16895; purine-nucleoside phosphorylase: K8L98_16900; purine-nucleoside phosphorylase: deoD.
(R)-S-Lactoylglutathione <=> Methylglyoxal. (R)-S-Lactoylglutathione <=> Glutathione + Methylglyoxal (R02530, EC 4.4.1.5). Catalysed by lactoylglutathione lyase: K8L98_12880, K8L98_15725.
Mannitol <=> D-Mannitol 1-phosphate. Protein N(pi)-phospho-L-histidine + Mannitol <=> Protein histidine + D-Mannitol 1-phosphate (R02704, EC 2.7.1.197). Catalysed by mannitol PTS system EIIA component: K8L98_01165; mannitol PTS system EIICBA or EIICB component: K8L98_01155.
beta-D-Fructose 6-phosphate <=> alpha-D-Glucose 6-phosphate. alpha-D-Glucose 6-phosphate <=> beta-D-Fructose 6-phosphate (R02740, EC 5.3.1.9). Catalysed by glucose-6-phosphate isomerase: K8L98_20970.
2-Deoxy-D-ribose 1-phosphate <=> 2-Deoxy-D-ribose 5-phosphate (R02749, EC 5.4.2.7). Catalysed by phosphopentomutase: deoB, K8L98_19320.
2-Deoxy-D-ribose 5-phosphate <=> D-Glyceraldehyde 3-phosphate. 2-Deoxy-D-ribose 5-phosphate <=> D-Glyceraldehyde 3-phosphate + Acetaldehyde (R01066, EC 4.1.2.4). Catalysed by deoxyribose-phosphate aldolase: deoC (K8L98_17940).
2-Deoxy-D-ribose 5-phosphate <=> Deoxyribose. 2-Deoxy-D-ribose 5-phosphate + ADP <=> Deoxyribose + ATP (R02750, EC 2.7.1.15). Catalysed by ribokinase: rbsK.
3-Oxoacyl-[acyl-carrier protein] <=> (3R)-3-Hydroxyacyl-[acyl-carrier protein]. (3R)-3-Hydroxyacyl-[acyl-carrier protein] + NADP+ <=> 3-Oxoacyl-[acyl-carrier protein] + NADPH + H+ (R02767, EC 1.1.1.100). Catalysed by 3-oxoacyl-[acyl-carrier protein] reductase: K8L98_06995, K8L98_09425, fabG, K8L98_11340, K8L98_13875, K8L98_14880, K8L98_19125, K8L98_23295.
(3R)-3-Hydroxyacyl-[acyl-carrier protein] <=> trans-2,3-Dehydroacyl-[acyl-carrier protein]. (3R)-3-Hydroxyacyl-[acyl-carrier protein] <=> trans-2,3-Dehydroacyl-[acyl-carrier protein] + H2O (R10208, EC 4.2.1.59). Catalysed by 3-hydroxyacyl-[acyl-carrier-protein] dehydratase: fabZ.
UDP-N-acetylmuramoyl-L-alanine <=> UDP-N-acetylmuramoyl-L-alanyl-D-glutamate. ATP + UDP-N-acetylmuramoyl-L-alanine + D-Glutamate <=> ADP + Orthophosphate + UDP-N-acetylmuramoyl-L-alanyl-D-glutamate (R02783, EC 6.3.2.9). Catalysed by UDP-N-acetylmuramoylalanine--D-glutamate ligase: murD (K8L98_10475).
UDP-N-acetylmuramoyl-L-alanyl-gamma-D-glutamyl-L-lysine <=> UDPMurNAc(oyl-L-Ala-D-gamma-Glu-L-Lys-D-Ala-D-Ala). ATP + UDP-N-acetylmuramoyl-L-alanyl-gamma-D-glutamyl-L-lysine + D-Alanyl-D-alanine <=> ADP + Orthophosphate + UDPMurNAc(oyl-L-Ala-D-gamma-Glu-L-Lys-D-Ala-D-Ala) (R04573, EC 6.3.2.10). Catalysed by UDP-N-acetylmuramoyl-tripeptide--D-alanyl-D-alanine ligase: K8L98_01310.
UDPMurNAc(oyl-L-Ala-D-gamma-Glu-L-Lys-D-Ala-D-Ala) <=> MurAc(oyl-L-Ala-D-gamma-Glu-L-Lys-D-Ala-D-Ala)-diphospho-undecaprenol. UDPMurNAc(oyl-L-Ala-D-gamma-Glu-L-Lys-D-Ala-D-Ala) + di-trans,poly-cis-Undecaprenyl phosphate <=> UMP + MurAc(oyl-L-Ala-D-gamma-Glu-L-Lys-D-Ala-D-Ala)-diphospho-undecaprenol (R05629, EC 2.7.8.13). Catalysed by phospho-N-acetylmuramoyl-pentapeptide-transferase: mraY.
MurAc(oyl-L-Ala-D-gamma-Glu-L-Lys-D-Ala-D-Ala)-diphospho-undecaprenol <=> Undecaprenyl-diphospho-N-acetylmuramoyl-(N-acetylglucosamine)-L-alanyl-gamma-D-glutamyl-L-lysyl-D-alanyl-D-alanine. MurAc(oyl-L-Ala-D-gamma-Glu-L-Lys-D-Ala-D-Ala)-diphospho-undecaprenol + UDP-N-acetyl-alpha-D-glucosamine <=> Undecaprenyl-diphospho-N-acetylmuramoyl-(N-acetylglucosamine)-L-alanyl-gamma-D-glutamyl-L-lysyl-D-alanyl-D-alanine + UDP (R05662, EC 2.4.1.227). Catalysed by UDP-N-acetylglucosamine--N-acetylmuramyl-(pentapeptide) pyrophosphoryl-undecaprenol N-acetylglucosamine transferase: murG, K8L98_14900.
XTP <=> Xanthosine 5'-phosphate. XTP + H2O <=> Xanthosine 5'-phosphate + Diphosphate (R02720, EC 3.6.1.66). Catalysed by XTP/dITP diphosphohydrolase: K8L98_18695.
5-Hydroxyindoleacetaldehyde <=> Serotonin. Serotonin + H2O + Oxygen <=> 5-Hydroxyindoleacetaldehyde + Ammonia + Hydrogen peroxide (R02908, EC 1.4.3.4). Catalysed by monoamine oxidase: K8L98_11455.
Pantetheine <=> Pantetheine 4'-phosphate. ATP + Pantetheine <=> ADP + Pantetheine 4'-phosphate (R02971, EC 2.7.1.33). Catalysed by type III pantothenate kinase: K8L98_00445.
3-Mercaptolactate <=> Mercaptopyruvate. 3-Mercaptolactate + NAD+ <=> Mercaptopyruvate + NADH + H+ (R03104, EC 1.1.1.27). Catalysed by L-lactate dehydrogenase: K8L98_22445.
UDP-N-acetylmuramoyl-L-alanine <=> UDP-N-acetylmuramate. ATP + UDP-N-acetylmuramate + L-Alanine <=> ADP + Orthophosphate + UDP-N-acetylmuramoyl-L-alanine (R03193, EC 6.3.2.8). Catalysed by UDP-N-acetylmuramate--alanine ligase: murC (K8L98_19430).
O-Acetyl-L-homoserine <=> L-Cystathionine. O-Acetyl-L-homoserine + L-Cysteine <=> L-Cystathionine + Acetate (R03217, EC 2.5.1.48). Catalysed by cystathionine gamma-synthase: K8L98_06220.
4-Trimethylammoniobutanal <=> 4-Trimethylammoniobutanoate. 4-Trimethylammoniobutanal + NAD+ + H2O <=> 4-Trimethylammoniobutanoate + NADH + H+ (R03283, EC 1.2.1.3). Catalysed by aldehyde dehydrogenase (NAD+): K8L98_01220, K8L98_13855.
3-Hydroxyphenylacetate <=> 3,4-Dihydroxyphenylacetate. 3-Hydroxyphenylacetate + Oxygen + NADH + H+ <=> 3,4-Dihydroxyphenylacetate + NAD+ + H2O (R03299, EC 1.14.14.9). Catalysed by 4-hydroxyphenylacetate 3-monooxygenase: hpaB.
2',3'-Cyclic AMP <=> 3'-AMP. 2',3'-Cyclic AMP + H2O <=> 3'-AMP (R03537, EC 3.1.4.16). Catalysed by 2',3'-cyclic-nucleotide 2'-phosphodiesterase / 3'-nucleotidase: K8L98_09045; 2',3'-cyclic-nucleotide 2'-phosphodiesterase / 3'-nucleotidase / 5'-nucleotidase: K8L98_03210; 2',3'-cyclic-nucleotide 2'-phosphodiesterase: K8L98_11380.
3'-AMP <=> Adenosine. 3'-AMP + H2O <=> Adenosine + Orthophosphate (R01562, EC 3.1.3.6). Catalysed by 2',3'-cyclic-nucleotide 2'-phosphodiesterase / 3'-nucleotidase: K8L98_09045; 2',3'-cyclic-nucleotide 2'-phosphodiesterase / 3'-nucleotidase / 5'-nucleotidase: K8L98_03210.
2',3'-Cyclic UMP <=> 3'-UMP. 2',3'-Cyclic UMP + H2O <=> 3'-UMP (R03538, EC 3.1.4.16). Catalysed by 2',3'-cyclic-nucleotide 2'-phosphodiesterase / 3'-nucleotidase: K8L98_09045; 2',3'-cyclic-nucleotide 2'-phosphodiesterase / 3'-nucleotidase / 5'-nucleotidase: K8L98_03210; 2',3'-cyclic-nucleotide 2'-phosphodiesterase: K8L98_11380.
3'-UMP <=> Uridine. 3'-UMP + H2O <=> Uridine + Orthophosphate (R01877, EC 3.1.3.6). Catalysed by 2',3'-cyclic-nucleotide 2'-phosphodiesterase / 3'-nucleotidase: K8L98_09045; 2',3'-cyclic-nucleotide 2'-phosphodiesterase / 3'-nucleotidase / 5'-nucleotidase: K8L98_03210.
Carbamate <=> Carbamoyl phosphate. ATP + Carbamate <=> ADP + Carbamoyl phosphate (R01395, EC 6.3.5.5). Catalysed by carbamoyl-phosphate synthase large subunit: K8L98_05770, carB; carbamoyl-phosphate synthase small subunit: K8L98_05765, K8L98_10630.
D-Allose 6-phosphate <=> D-Allulose 6-phosphate (R09030, EC 5.3.1.6). Catalysed by ribose 5-phosphate isomerase B: rpiB.
L-Selenocysteine <=> L-Alanine + Hydrogen selenide. L-Selenocysteine + Reduced acceptor <=> Hydrogen selenide + L-Alanine + Acceptor (R03599, EC 4.4.1.16). Catalysed by cysteine desulfurase / selenocysteine lyase: K8L98_21630.
Selenophosphoric acid <=> L-Selenocysteinyl-tRNA(Sec). L-Seryl-tRNA(Sec) + Selenophosphoric acid <=> L-Selenocysteinyl-tRNA(Sec) + Orthophosphate (R08219, EC 2.9.1.1). Catalysed by L-seryl-tRNA(Ser) seleniumtransferase: K8L98_02320.
Glutaminyl-tRNA <=> L-Glutamine. ATP + L-Glutamine + tRNA(Gln) <=> AMP + Diphosphate + Glutaminyl-tRNA (R03652, EC 6.1.1.18). Catalysed by glutaminyl-tRNA synthetase: K8L98_02675.
Aminoacetone <=> Methylglyoxal. Aminoacetone + H2O + Oxygen <=> Methylglyoxal + Ammonia + Hydrogen peroxide (R02529, EC 1.4.3.4). Catalysed by monoamine oxidase: K8L98_11455.
Phylloquinone <=> Phylloquinol. Phylloquinone + NADH + H+ <=> Phylloquinol + NAD+ (R03816, EC 1.6.5.2). Catalysed by NAD(P)H dehydrogenase (quinone): K8L98_03905, K8L98_12945; NAD(P)H dehydrogenase (quinone): wrbA.
Glutaminyl-tRNA <=> L-Glutamyl-tRNA(Gln). Glutaminyl-tRNA + L-Glutamate + Orthophosphate + ADP <=> L-Glutamyl-tRNA(Gln) + L-Glutamine + ATP + H2O (R03905, EC 6.3.5.7). Catalysed by aspartyl-tRNA(Asn)/glutamyl-tRNA(Gln) amidotransferase subunit A: gatA (K8L98_01945); aspartyl-tRNA(Asn)/glutamyl-tRNA(Gln) amidotransferase subunit B: gatB (K8L98_01950); aspartyl-tRNA(Asn)/glutamyl-tRNA(Gln) amidotransferase subunit C: gatC (K8L98_01940).
L-Glutamyl-tRNA(Gln) <=> L-Glutamate. ATP + L-Glutamate + tRNA(Gln) <=> AMP + Diphosphate + L-Glutamyl-tRNA(Gln) (R03651, EC 6.1.1.24). Catalysed by nondiscriminating glutamyl-tRNA synthetase: gltX.
2',3'-Cyclic CMP <=> 3'-CMP. 2',3'-Cyclic CMP + H2O <=> 3'-CMP (R03929, EC 3.1.4.16). Catalysed by 2',3'-cyclic-nucleotide 2'-phosphodiesterase / 3'-nucleotidase: K8L98_09045; 2',3'-cyclic-nucleotide 2'-phosphodiesterase / 3'-nucleotidase / 5'-nucleotidase: K8L98_03210; 2',3'-cyclic-nucleotide 2'-phosphodiesterase: K8L98_11380.
3'-CMP <=> Cytidine. 3'-CMP + H2O <=> Cytidine + Orthophosphate (R02370, EC 3.1.3.6). Catalysed by 2',3'-cyclic-nucleotide 2'-phosphodiesterase / 3'-nucleotidase: K8L98_09045; 2',3'-cyclic-nucleotide 2'-phosphodiesterase / 3'-nucleotidase / 5'-nucleotidase: K8L98_03210.
2-Aminoethylphosphonate <=> Phosphonoacetaldehyde. 2-Aminoethylphosphonate + Pyruvate <=> Phosphonoacetaldehyde + L-Alanine (R04152, EC 2.6.1.37). Catalysed by 2-aminoethylphosphonate-pyruvate transaminase: phnW (K8L98_02995).
alpha-D-Galactosyl-(1->4)-beta-D-galactosyl-(1->4)-beta-D-glucosyl-(1<->1)-ceramide <=> Lactosylceramide. alpha-D-Galactosyl-(1->4)-beta-D-galactosyl-(1->4)-beta-D-glucosyl-(1<->1)-ceramide + H2O <=> D-Galactose + Lactosylceramide (R03618, EC 3.2.1.22). Catalysed by alpha-galactosidase: K8L98_15215, K8L98_20530; alpha-galactosidase: K8L98_01900.
2-Methylbut-2-enoyl-CoA <=> (S)-2-Methylbutanoyl-CoA. (S)-2-Methylbutanoyl-CoA + Acceptor <=> 2-Methylbut-2-enoyl-CoA + Reduced acceptor (R03172, EC 1.3.8.1, 1.3.8.7). Catalysed by butyryl-CoA dehydrogenase: K8L98_23955; acyl-CoA dehydrogenase: K8L98_10045, K8L98_13470.
5-Hydroxyindoleacetaldehyde <=> 5-Hydroxyindoleacetate. 5-Hydroxyindoleacetaldehyde + NAD+ + H2O <=> 5-Hydroxyindoleacetate + H+ + NADH (R04903, EC 1.2.1.3). Catalysed by aldehyde dehydrogenase (NAD+): K8L98_01220, K8L98_13855.
5-Hydroxykynurenamine <=> 4,6-Dihydroxyquinoline. 5-Hydroxykynurenamine + H2O + Oxygen <=> 4,6-Dihydroxyquinoline + Ammonia + Hydrogen peroxide + H2O (R04908, EC 1.4.3.4). Catalysed by monoamine oxidase: K8L98_11455.
L-Selenocysteine <=> L-Selenocystathionine. O-Phosphorylhomoserine + L-Selenocysteine <=> L-Selenocystathionine + Orthophosphate (R04944, EC 2.5.1.48). Catalysed by cystathionine gamma-synthase: K8L98_06220.
L-Selenocystathionine <=> Selenohomocysteine. L-Selenocystathionine + H2O <=> Selenohomocysteine + Ammonia + Pyruvate (R04941, EC 4.4.1.13). Catalysed by cysteine-S-conjugate beta-lyase: metC; cysteine-S-conjugate beta-lyase: K8L98_07120, K8L98_20245, K8L98_21020.
Selenohomocysteine <=> L-Selenomethionine. Selenohomocysteine + 5-Methyltetrahydropteroyltri-L-glutamate <=> L-Selenomethionine + Tetrahydropteroyltri-L-glutamate (R09365, EC 2.1.1.13, 2.1.1.14). Catalysed by 5-methyltetrahydrofolate--homocysteine methyltransferase: metH; 5-methyltetrahydropteroyltriglutamate--homocysteine methyltransferase: metE; methionine synthase / methylenetetrahydrofolate reductase (NADH): K8L98_05675.
L-Selenomethionine <=> Methaneselenol. L-Selenomethionine + H2O <=> Methaneselenol + Ammonia + 2-Oxobutanoate (R04770, EC 4.4.1.11). Catalysed by methionine-gamma-lyase: megL.
L-Selenomethionine <=> Selenomethionyl-tRNA(Met). ATP + L-Selenomethionine + tRNA(Met) <=> AMP + Diphosphate + Selenomethionyl-tRNA(Met) (R04773, EC 6.1.1.10). Catalysed by methionyl-tRNA synthetase: metG (K8L98_00275).
L-Selenocysteine <=> L-Selenocystathionine. O-Succinyl-L-homoserine + L-Selenocysteine <=> L-Selenocystathionine + Succinate (R04946, EC 2.5.1.48). Catalysed by cystathionine gamma-synthase: K8L98_06220.
2',3'-Cyclic GMP <=> Guanosine 3'-phosphate. 2',3'-Cyclic GMP + H2O <=> Guanosine 3'-phosphate (R05135, EC 3.1.4.16). Catalysed by 2',3'-cyclic-nucleotide 2'-phosphodiesterase / 3'-nucleotidase: K8L98_09045; 2',3'-cyclic-nucleotide 2'-phosphodiesterase / 3'-nucleotidase / 5'-nucleotidase: K8L98_03210; 2',3'-cyclic-nucleotide 2'-phosphodiesterase: K8L98_11380.
Guanosine 3'-phosphate <=> Guanosine. Guanosine 3'-phosphate + H2O <=> Guanosine + Orthophosphate (R02148, EC 3.1.3.6). Catalysed by 2',3'-cyclic-nucleotide 2'-phosphodiesterase / 3'-nucleotidase: K8L98_09045; 2',3'-cyclic-nucleotide 2'-phosphodiesterase / 3'-nucleotidase / 5'-nucleotidase: K8L98_03210.
trans-3-Chloroacrylic acid <=> trans-3-Chloroallyl aldehyde. trans-3-Chloroallyl aldehyde + H2O <=> trans-3-Chloroacrylic acid + 2 H+ (R05237, EC 1.2.1.3). Catalysed by aldehyde dehydrogenase (NAD+): K8L98_01220, K8L98_13855.
trans-3-Chloroallyl aldehyde <=> trans-3-Chloro-2-propene-1-ol. trans-3-Chloro-2-propene-1-ol + NAD+ <=> trans-3-Chloroallyl aldehyde + NADH + H+ (R05233, EC 1.1.1.1). Catalysed by S-(hydroxymethyl)glutathione dehydrogenase / alcohol dehydrogenase: K8L98_06810, UNJ81340.1.
cis-3-Chloroacrylic acid <=> cis-3-Chloroallyl aldehyde. cis-3-Chloroallyl aldehyde + H2O <=> cis-3-Chloroacrylic acid + 2 H+ (R05238, EC 1.2.1.3). Catalysed by aldehyde dehydrogenase (NAD+): K8L98_01220, K8L98_13855.
cis-3-Chloroallyl aldehyde <=> cis-3-Chloro-2-propene-1-ol. cis-3-Chloro-2-propene-1-ol + NAD+ <=> cis-3-Chloroallyl aldehyde + NADH + H+ (R05234, EC 1.1.1.1). Catalysed by S-(hydroxymethyl)glutathione dehydrogenase / alcohol dehydrogenase: K8L98_06810, UNJ81340.1.
Chloroacetic acid <=> Chloroacetaldehyde. Chloroacetaldehyde + NAD+ + H2O <=> Chloroacetic acid + NADH + H+ (R05286, EC 1.2.1.3). Catalysed by aldehyde dehydrogenase (NAD+): K8L98_01220, K8L98_13855.
Adipyl-CoA <=> 5-Carboxy-2-pentenoyl-CoA. Adipyl-CoA + FAD <=> 5-Carboxy-2-pentenoyl-CoA + FADH2 (R06943, EC 1.3.99.-). Catalysed by acyl-CoA dehydrogenase: K8L98_08075, K8L98_08100.
4-Chlorocatechol <=> 5-Chloro-2-hydroxymuconic semialdehyde. 4-Chlorocatechol + Oxygen <=> 5-Chloro-2-hydroxymuconic semialdehyde (R05406, EC 1.13.11.2). Catalysed by catechol 2,3-dioxygenase: K8L98_06385.
(R,R)-Tartaric acid <=> 2-Hydroxy-3-oxosuccinate. (R,R)-Tartaric acid + NAD+ <=> 2-Hydroxy-3-oxosuccinate + NADH + H+ (R06180, EC 1.1.1.93). Catalysed by tartrate dehydrogenase/decarboxylase / D-malate dehydrogenase: K8L98_14890.
(R)-Lipoate <=> Lipoyl-AMP. ATP + (R)-Lipoate <=> Diphosphate + Lipoyl-AMP (R07770, EC 6.3.1.20). Catalysed by lipoate---protein ligase: K8L98_05180.
1D-chiro-Inositol <=> 1-Keto-D-chiro-inositol. 1D-chiro-Inositol + NAD+ <=> 1-Keto-D-chiro-inositol + NADH + H+ (R09951, EC 1.1.1.369). Catalysed by myo-inositol 2-dehydrogenase / D-chiro-inositol 1-dehydrogenase: iolG, K8L98_07740, K8L98_20360.
scyllo-Inositol <=> 2,4,6/3,5-Pentahydroxycyclohexanone. scyllo-Inositol + NAD+ <=> 2,4,6/3,5-Pentahydroxycyclohexanone + NADH + H+ (R09953, EC 1.1.1.370). Catalysed by scyllo-inositol 2-dehydrogenase (NAD+): K8L98_05290.
scyllo-Inositol <=> 2,4,6/3,5-Pentahydroxycyclohexanone. scyllo-Inositol + NADP+ <=> 2,4,6/3,5-Pentahydroxycyclohexanone + NADPH + H+ (R09954, EC 1.1.1.371, 1.1.1.-). Catalysed by scyllo-inositol 2-dehydrogenase (NADP+): K8L98_11945; scyllo-inositol 2-dehydrogenase (NADP+): K8L98_20800.
Linamarin <=> Acetone cyanohydrin. Linamarin + H2O <=> Acetone cyanohydrin + beta-D-Glucose (R10040, EC 3.2.1.21). Catalysed by beta-glucosidase: K8L98_05445.
Maltose 6'-phosphate <=> Maltose. Maltose 6'-phosphate + H2O <=> Maltose + Orthophosphate (R10486, EC 3.1.3.90). Catalysed by maltose 6'-phosphate phosphatase: K8L98_03040.
(S)-2-Aminobutanoate <=> 2-Oxobutanoate. (S)-2-Aminobutanoate + 2-Oxoglutarate <=> 2-Oxobutanoate + L-Glutamate (R10991, EC 2.6.1.42). Catalysed by branched-chain amino acid aminotransferase: ilvE.
(R)-Lipoate <=> Enzyme N6-(lipoyl)lysine. ATP + (R)-Lipoate + [Lipoyl-carrier protein]-L-lysine <=> Protein N6-(lipoyl)lysine + AMP + Diphosphate (R11143, EC 6.3.1.20). Catalysed by lipoate---protein ligase: K8L98_05180.
Dextran <=> Isomaltose (R11309, EC 3.2.1.11). Catalysed by dextranase: K8L98_13095.
Acyl-[acyl-carrier protein] <=> Acyl phosphate. Acyl-[acyl-carrier protein] + Orthophosphate <=> Acyl phosphate + Acyl-carrier protein (R12240, EC 2.3.1.274). Catalysed by phosphate acyltransferase: plsX (K8L98_10825).
(R)-Lipoate <=> Lipoylprotein. ATP + (R)-Lipoate + Glycine cleavage system H <=> Lipoylprotein + AMP + Diphosphate (R12433, EC 6.3.1.20). Catalysed by lipoate---protein ligase: K8L98_05180.
Dihydrolipoate <=> Dihydrolipoyl-AMP. ATP + Dihydrolipoate <=> Dihydrolipoyl-AMP + Diphosphate (R12434). Catalysed by lipoate---protein ligase: K8L98_05180.
Daidzin <=> Daidzein. Daidzin + H2O <=> Daidzein + beta-D-Glucose (R13051, EC 3.2.1.21). Catalysed by beta-glucosidase: K8L98_05445.
Acyl-[acyl-carrier protein] + Malonyl-[acyl-carrier protein] <=> 3-Oxoacyl-[acyl-carrier protein] + CO2 + Acyl-carrier protein (R02768, EC 2.3.1.179). Catalysed by 3-oxoacyl-[acyl-carrier-protein] synthase II: fabF.

Other genes on the map:
atpB (K8L98_23735): F0F1 ATP synthase subunit A [K02108]
atpF (K8L98_23725): F0F1 ATP synthase subunit B [K02109]
atpE (K8L98_23730): F0F1 ATP synthase subunit C [K02110]
atpA (K8L98_23715): F0F1 ATP synthase subunit alpha [K02111; EC 7.1.2.2, 7.2.2.1]
atpD (K8L98_23705): F0F1 ATP synthase subunit beta [K02112; EC 7.1.2.2, 7.2.2.1]
K8L98_23720: F0F1 ATP synthase subunit delta [K02113]
K8L98_23700: F0F1 ATP synthase subunit epsilon [K02114]
K8L98_23710: F0F1 ATP synthase subunit gamma [K02115]
ctaD (K8L98_10265): cytochrome c oxidase subunit I [K02274; EC 7.1.1.9]
coxB (K8L98_10260): cytochrome c oxidase subunit II [K02275; EC 7.1.1.9]
ctaE (K8L98_10270): cytochrome c oxidase subunit III [K02276; EC 7.1.1.9]
ctaF (K8L98_10275): cytochrome c oxidase subunit IVB [K02277; EC 7.1.1.9]
K8L98_23280: fucose isomerase [K02431; EC 5.1.3.29]
nagB (K8L98_08380): glucosamine-6-phosphate deaminase [K02564; EC 3.5.99.6]
K8L98_19365: penicillin-binding protein [K03693]
K8L98_21425: NAD(P)/FAD-dependent oxidoreductase [K03885; EC 1.6.5.9]
K8L98_21465: NAD(P)/FAD-dependent oxidoreductase [K03885; EC 1.6.5.9]
K8L98_16385: ubiquinol-cytochrome c reductase iron-sulfur subunit [K03886; EC 7.1.1.8]
qcrB (K8L98_16380): menaquinol-cytochrome c reductase cytochrome b subunit [K03887; EC 7.1.1.8]
K8L98_16375: c-type cytochrome [K03888; EC 7.1.1.8]
K8L98_16265: PBP1A family penicillin-binding protein [K05366; EC 2.4.99.28, 3.4.16.4]
K8L98_00090: D-alanyl-D-alanine carboxypeptidase [K07258; EC 3.4.16.4]
K8L98_16765: D-alanyl-D-alanine carboxypeptidase [K07258; EC 3.4.16.4]
K8L98_16890: D-alanyl-D-alanine carboxypeptidase [K07258; EC 3.4.16.4]
K8L98_21865: D-alanyl-D-alanine carboxypeptidase [K07258; EC 3.4.16.4]
vanY (K8L98_11720): VanY-A/VanY-F/VanY-M family D-Ala-D-Ala carboxypeptidase [K07260; EC 3.4.17.14]
K8L98_14135: M15 family metallopeptidase [K07260; EC 3.4.17.14]
K8L98_21610: M15 family metallopeptidase [K07260; EC 3.4.17.14]
K8L98_10460: stage V sporulation protein D [K08384]
K8L98_10455: penicillin-binding protein [K08724]
K8L98_04710: PBP1A family penicillin-binding protein [K12555; EC 2.4.99.28, 3.4.16.4]
K8L98_05090: PBP1A family penicillin-binding protein [K12555; EC 2.4.99.28, 3.4.16.4]
